AGORA2 Streptococcus pneumoniae PCS8106: Pentose and glucuronate interconversions
Organism: Streptococcus pneumoniae PCS8106
6 reactions and 4 genes.

1. L-arabinitol:NADP oxidoreductase, EC 1.1.1.21
   L-arabinitol + NADP+ <-> L-arabinose + H+ + NADPH  (cytosol)
   Genes: PCS8106_RS12235

2. L-arabinose isomerase, EC 5.3.1.4
   L-arabinose <-> L-Ribulose  (cytosol)

3. 2-dehydro-3-deoxygluconokinase, EC 2.7.1.178, 2.7.1.45
   2-Dehydro-3-deoxy-D-gluconate + ATP -> 2-Dehydro-3-deoxy-D-gluconate 6-phosphate + ADP + H+  (cytosol)
   Genes: PCS8106_RS08305

4. L-ribulose-5-phosphate 3-epimerase, EC 5.1.3.22, 5.-.-.-
   L-Ribulose 5-phosphate <-> L-Xylulose 5-phosphate  (cytosol)
   Genes: 1159081.3.1569_38.peg

5. L-ribulose-phosphate 4-epimerase, EC 5.1.3.4
   L-Ribulose 5-phosphate <-> D-xylulose 5-phosphate(2-)  (cytosol)
   Genes: PCS8106_RS07955

6. xylose isomerase, EC 5.3.1.5
   aldehydo-D-xylose <-> D-xylulose  (cytosol)